Phosphate metabolism|Glycerolipid and Glycerophospholipid Metabolism in Bacteria in an organism or community that the file does not name
Subsystem of TBhypometabat3180Balanced (celawson87/reverseEcology), a genome-scale metabolic model of an organism or community that the file does not name. It holds 16 reactions and 1 gene.

- 1-anteisoheptadecanoyl-sn-glycerol 3-phosphate + fa12coa → 1,2-dianteisoheptadecanoyl-sn-glycerol 3-phosphate + CoA in the cytoplasm. anteisoheptadecanoyl-1-acylglycerol-3-phosphate O-acyltransferase (EC 2.3.1.51), encoded by kb|g.234898.CDS.753.
- 1-isohexadecanoyl-sn-glycerol 3-phosphate + fa6coa → CoA + 1,2-diisohexadecanoyl-sn-glycerol 3-phosphate in the cytoplasm. isohexadecanoyl-1-acylglycerol-3-phosphate O-acyltransferase (EC 2.3.1.51), encoded by kb|g.234898.CDS.753.
- 1-octadec-11-enoyl-sn-glycerol 3-phosphate + Octadecenoyl-ACP → ACP + 1,2-dioctadec-11-enoyl-sn-glycerol 3-phosphate in the cytoplasm. 1-octadec-7-enoyl-sn-glycerol 3-phosphate O-acyltransferase (n-C18:1) (EC 2.3.1.51), encoded by kb|g.234898.CDS.753.
- 1-tetradecanoyl-sn-glycerol 3-phosphate + Myristoyl-CoA → CoA + 1,2-ditetradecanoyl-sn-glycerol 3-phosphate in the cytoplasm. myristoyl-1-acylglycerol-3-phosphate O-acyltransferase (EC 2.3.1.51), encoded by kb|g.234898.CDS.753.
- Dodecanoyl-ACP + 1-dodecanoyl-sn-glycerol 3-phosphate → ACP + 1,2-didodecanoyl-sn-glycerol 3-phosphate in the cytoplasm. 1-tetradecanoyl-sn-glycerol 3-phosphate O-acyltransferase (n-C12:0) (EC 2.3.1.51), encoded by kb|g.234898.CDS.753.
- fa11coa + 1-isoheptadecanoyl-sn-glycerol 3-phosphate → CoA + 1,2-diisoheptadecanoyl-sn-glycerol 3-phosphate in the cytoplasm. isoheptadecanoyl-1-acylglycerol-3-phosphate O-acyltransferase (EC 2.3.1.51), encoded by kb|g.234898.CDS.753.
- Palmitoyl-CoA + 1-hexadecanoyl-sn-glycerol 3-phosphate → CoA + 1,2-dihexadecanoyl-sn-glycerol 3-phosphate in the cytoplasm. palmitoyl-1-acylglycerol-3-phosphate O-acyltransferase (EC 2.3.1.51), encoded by kb|g.234898.CDS.753.
- fa4coa + 1-anteisopentadecanoyl-sn-glycerol 3-phosphate → CoA + 1,2-dianteisopentadecanoyl-sn-glycerol 3-phosphate in the cytoplasm. anteisopentadecanoyl-1-acylglycerol-3-phosphate O-acyltransferase (EC 2.3.1.51), encoded by kb|g.234898.CDS.753.
- 1-hexadecanoyl-sn-glycerol 3-phosphate + Palmitoyl-ACP → ACP + 1,2-dihexadecanoyl-sn-glycerol 3-phosphate in the cytoplasm. 1-hexadecanoyl-sn-glycerol 3-phosphate O-acyltransferase (n-C16:0) (EC 2.3.1.51), encoded by kb|g.234898.CDS.753.
- fa3coa + 1-isopentadecanoyl-sn-glycerol 3-phosphate → CoA + 1,2-diisopentadecanoyl-sn-glycerol 3-phosphate in the cytoplasm. isopentadecanoyl-1-acylglycerol-3-phosphate O-acyltransferase (EC 2.3.1.51), encoded by kb|g.234898.CDS.753.
- Hexadecenoyl-ACP + 1-hexadec-9-enoyl-sn-glycerol 3-phosphate → ACP + 1,2-dihexadec-9-enoyl-sn-glycerol 3-phosphate in the cytoplasm. 1-hexadec-7-enoyl-sn-glycerol 3-phosphate O-acyltransferase (n-C16:1) (EC 2.3.1.51), encoded by kb|g.234898.CDS.753.
- Octadecanoyl-ACP + 1-octadecanoyl-sn-glycerol 3-phosphate → ACP + 1,2-dioctadecanoyl-sn-glycerol 3-phosphate in the cytoplasm. 1-octadecanoyl-sn-glycerol 3-phosphate O-acyltransferase (n-C18:0) (EC 2.3.1.51), encoded by kb|g.234898.CDS.753.
- Tetradecenoyl-ACP + 1-tetradec-7-enoyl-sn-glycerol 3-phosphate → ACP + 1,2-ditetradec-7-enoyl-sn-glycerol 3-phosphate in the cytoplasm. 1-tetradec-7-enoyl-sn-glycerol 3-phosphate O-acyltransferase (n-C14:1) (EC 2.3.1.51), encoded by kb|g.234898.CDS.753.
- fa1coa + 1-isotetradecanoyl-sn-glycerol 3-phosphate → CoA + 1,2-diisotetradecanoyl-sn-glycerol 3-phosphate in the cytoplasm. isotetradecanoyl-1-acylglycerol-3-phosphate O-acyltransferase (EC 2.3.1.51), encoded by kb|g.234898.CDS.753.
- 1-tetradecanoyl-sn-glycerol 3-phosphate + Myristoyl-ACP → ACP + 1,2-ditetradecanoyl-sn-glycerol 3-phosphate in the cytoplasm. 1-tetradecanoyl-sn-glycerol 3-phosphate O-acyltransferase (n-C14:0) (EC 2.3.1.51), encoded by kb|g.234898.CDS.753.
- 1-octadecanoyl-sn-glycerol 3-phosphate + strcoa → CoA + 1,2-dioctadecanoyl-sn-glycerol 3-phosphate in the cytoplasm. stearoyl-1-acylglycerol-3-phosphate O-acyltransferase (EC 2.3.1.51), encoded by kb|g.234898.CDS.753.